Path2Models BMID000000141209: Butanoate metabolism
Organism: Streptococcus gallolyticus (strain ATCC BAA-2069)
13 reactions and 16 genes.
The model assigns no subsystems; reactions are grouped by the KEGG pathway of their KEGG reaction, so a group may be only a fragment of its pathway. Arrows are two-way because the pipeline did not curate directions.

- 2 H(+) + NADH(2-) + succinate(2-) ⇌ 4-oxobutanoate + H2O + NAD(+) in the intracellular. Succinate-semialdehyde:NAD+ oxidoreductase (EC 1.2.1.16, 1.2.1.24), encoded by SGGBAA2069_c08990. KEGG R00713.
- H(+) + NADH(2-) + butanoyl-CoA ⇌ butanal + CoA + NAD(+) in the intracellular. butanal:NAD+ oxidoreductase (CoA-acylating) (EC 1.2.1.10, 1.2.1.57), encoded by SGGBAA2069_c02350. KEGG R01172.
- H(+) + NADH(2-) + butanal ⇌ butan-1-ol + NAD(+) in the intracellular. R03544 (EC 1.1.1.-), encoded by SGGBAA2069_c21270. KEGG R03544.
- H(+) + butanal + NADPH ⇌ butan-1-ol + NADP(+) in the intracellular. R03545 (EC 1.1.1.-), encoded by SGGBAA2069_c21270. KEGG R03545.
- 2 H(+) + succinate(2-) + NADPH ⇌ 4-oxobutanoate + H2O + NADP(+) in the intracellular. Succinate-semialdehyde:NADP+ oxidoreductase (EC 1.2.1.16, 1.2.1.79), encoded by SGGBAA2069_c08990. KEGG R00714.
- H(+) + NADH(2-) + (R)-acetoin ⇌ (R,R)-butane-2,3-diol + NAD(+) in the intracellular. (R,R)-Butane-2,3-diol:NAD+ oxidoreductase (EC 1.1.1.4), encoded by SGGBAA2069_c04210. KEGG R02946.
- H(+) + NADH(2-) + butane-2,3-dione ⇌ (R)-acetoin + NAD(+) in the intracellular. (R)-Acetoin:NAD+ oxidoreductase (EC 1.1.1.303, 1.1.1.4, 1.1.1.5), encoded by SGGBAA2069_c04210. KEGG R02855.
- H(+) + 2-acetyllactate ⇌ CO(2) + (R)-acetoin in the intracellular. 2-Acetolactate carboxy-lyase (EC 4.1.1.5), encoded by SGGBAA2069_c08150. KEGG R02947, R02948.
- H(+) + 2 pyruvate ⇌ CO(2) + 2-acetyllactate in the intracellular. pyruvate:pyruvate acetaldehydetransferase (decarboxylating) (EC 2.2.1.6, 4.1.3.18), encoded by SGGBAA2069_c02930 or SGGBAA2069_c02940 or SGGBAA2069_c08140. KEGG R00006, R00226.
- H(+) + CO(2) + reduced ferredoxin + acetyl-CoA(4-) ⇌ CoA + oxidized ferredoxin + pyruvate in the intracellular. pyruvate:ferredoxin 2-oxidoreductase (CoA-acetylating) (EC 1.2.7.-, 1.2.7.1), encoded by SGGBAA2069_c08460 or SGGBAA2069_c08470 or SGGBAA2069_c08480 or SGGBAA2069_c08490 or SGGBAA2069_c19030. KEGG R01196.
- CoA + pyruvate ⇌ acetyl-CoA(4-) + formate in the intracellular. Acetyl-CoA:formate C-acetyltransferase (EC 1.97.1.4, 2.3.1.54), encoded by SGGBAA2069_c19030 or SGGBAA2069_c08460 or SGGBAA2069_c08470 or SGGBAA2069_c08480 or SGGBAA2069_c08490. KEGG R00212.
- H(+) + CoA + (3S)-3-hydroxy-3-methylglutaryl-CoA(5-) ⇌ acetoacetyl-CoA(4-) + H2O + acetyl-CoA(4-) in the intracellular. acetyl-CoA:acetoacetyl-CoA C-acetyltransferase (thioester-hydrolysing, carboxymethyl-forming) (EC 2.3.3.10, 4.1.3.5), encoded by SGGBAA2069_c12500. KEGG R01978.
- succinate(2-) + Ubiquinone ⇌ Ubiquinol + fumarate(2-) in the intracellular. Succinate:ubiquinone oxidoreductase (EC 1.3.5.1), encoded by SGGBAA2069_c08710 or SGGBAA2069_c18810. KEGG R02164.